Water-water cycle in an organism or community that the file does not name (part 10 of 17)
Subsystem of Model Exported from COBRA Toolbox (emilpaulitz/PCM), a genome-scale metabolic model of an organism or community that the file does not name. It holds 491 reactions and 61 genes.

304. photosystem II (PSII_h_EXP_198), EC 1.10.3.9
   2 H2O, water [chloroplast] + 4 H+, proton [chloroplast] + 4 Photon [chloroplast] + 2 Plastoquinone-9 [chloroplast] + 0.00851752 prot_G00051 [chloroplast] + 0.00847227 prot_G00218 [chloroplast] + 0.0043989 prot_G00343 [chloroplast] + 0.00585607 prot_G00358 [chloroplast] + 0.00354605 prot_G00440 [chloroplast] + 0.00411388 prot_G00501 [chloroplast] + 0.00334461 prot_G00683 [chloroplast] + 0.0105954 prot_G00802 [chloroplast] + 0.00721216 prot_G00953 [chloroplast] + 0.0118793 prot_G01554 [chloroplast] + 0.0170967 prot_G01574 [chloroplast] + 0.0033811 prot_G01577 [chloroplast] + 0.0254748 prot_G01667 [chloroplast] + 0.0144323 prot_P56761 [chloroplast] + 0.00342562 prot_P56779 [chloroplast] + 0.00150243 prot_P56781 [chloroplast] + 0.0025454 prot_P56782 [chloroplast] + 0.00239724 prot_P56790 [chloroplast] + 0.00163125 prot_P60129 [chloroplast] + 0.00139477 prot_P61839 [chloroplast] + 0.00161446 prot_P62095 [chloroplast] + 0.00152104 prot_P62100 [chloroplast] + 0.00138054 prot_P62109 [chloroplast] + 0.00172321 prot_P62113 [chloroplast] -> O2, oxygen [chloroplast] + 4 H+, proton [thylakoidLumen] + 2 Plastoquinol-9 [chloroplast]
   Genes: ATws_4_CG10110 and ATws_4_CG10290 and ATws_4_CG10710 and ATws_4_CG10720 and AtCg00070 and AtCg00080 and AtCg00220 and AtCg00270 and AtCg00300 and AtCg00550 and AtCg00560 and AtCg00570 and AtCg00580 and AtCg00690 and AtCg00700 and ATws_4_1G15590 and ATws_4_1G43070 and ATws_4_1G60760 and ATws_4_1G71530 and ATws_4_2G14110 and ATws_4_2G29430 and ATws_4_3G30190 and ATws_4_3G46140 and ATws_4_4G28450
   KEGG R09503; MetaNetX MNXR112923

305. photosystem II (PSII_h_EXP_199), EC 1.10.3.9
   2 H2O, water [chloroplast] + 4 H+, proton [chloroplast] + 4 Photon [chloroplast] + 2 Plastoquinone-9 [chloroplast] + 0.00851752 prot_G00051 [chloroplast] + 0.00847227 prot_G00218 [chloroplast] + 0.0043989 prot_G00343 [chloroplast] + 0.00585607 prot_G00358 [chloroplast] + 0.00354605 prot_G00440 [chloroplast] + 0.00411388 prot_G00501 [chloroplast] + 0.00334461 prot_G00683 [chloroplast] + 0.0105954 prot_G00802 [chloroplast] + 0.00721216 prot_G00953 [chloroplast] + 0.0118793 prot_G01554 [chloroplast] + 0.0033811 prot_G01577 [chloroplast] + 0.0170967 prot_G01588 [chloroplast] + 0.0254748 prot_G01672 [chloroplast] + 0.0144323 prot_P56761 [chloroplast] + 0.00342562 prot_P56779 [chloroplast] + 0.00150243 prot_P56781 [chloroplast] + 0.0025454 prot_P56782 [chloroplast] + 0.00239724 prot_P56790 [chloroplast] + 0.00163125 prot_P60129 [chloroplast] + 0.00139477 prot_P61839 [chloroplast] + 0.00161446 prot_P62095 [chloroplast] + 0.00152104 prot_P62100 [chloroplast] + 0.00138054 prot_P62109 [chloroplast] + 0.00172321 prot_P62113 [chloroplast] -> O2, oxygen [chloroplast] + 4 H+, proton [thylakoidLumen] + 2 Plastoquinol-9 [chloroplast]
   Genes: ATws_4_CG10110 and ATws_4_CG10400 and ATws_4_CG10590 and ATws_4_CG10720 and AtCg00070 and AtCg00080 and AtCg00220 and AtCg00270 and AtCg00300 and AtCg00550 and AtCg00560 and AtCg00570 and AtCg00580 and AtCg00690 and AtCg00700 and ATws_4_1G15590 and ATws_4_1G43070 and ATws_4_1G60760 and ATws_4_1G71530 and ATws_4_2G14110 and ATws_4_2G29430 and ATws_4_3G30190 and ATws_4_3G46140 and ATws_4_4G28450
   KEGG R09503; MetaNetX MNXR112923

306. photosystem II (PSII_h_EXP_2), EC 1.10.3.9
   2 H2O, water [chloroplast] + 4 H+, proton [chloroplast] + 4 Photon [chloroplast] + 2 Plastoquinone-9 [chloroplast] + 0.00851752 prot_G00051 [chloroplast] + 0.00847227 prot_G00218 [chloroplast] + 0.0043989 prot_G00343 [chloroplast] + 0.00585607 prot_G00358 [chloroplast] + 0.00354605 prot_G00440 [chloroplast] + 0.00411388 prot_G00501 [chloroplast] + 0.00334461 prot_G00683 [chloroplast] + 0.00721216 prot_G00953 [chloroplast] + 0.0106338 prot_G01359 [chloroplast] + 0.0170967 prot_G01574 [chloroplast] + 0.0118793 prot_G01581 [chloroplast] + 0.0033811 prot_G01625 [chloroplast] + 0.0254748 prot_G01672 [chloroplast] + 0.0144323 prot_P56761 [chloroplast] + 0.00342562 prot_P56779 [chloroplast] + 0.00150243 prot_P56781 [chloroplast] + 0.0025454 prot_P56782 [chloroplast] + 0.00239724 prot_P56790 [chloroplast] + 0.00163125 prot_P60129 [chloroplast] + 0.00139477 prot_P61839 [chloroplast] + 0.00161446 prot_P62095 [chloroplast] + 0.00152104 prot_P62100 [chloroplast] + 0.00138054 prot_P62109 [chloroplast] + 0.00172321 prot_P62113 [chloroplast] -> O2, oxygen [chloroplast] + 4 H+, proton [thylakoidLumen] + 2 Plastoquinol-9 [chloroplast]
   Genes: ATws_4_CG10400 and ATws_4_CG10710 and ATws_4_CG10830 and ATws_4_CG11260 and AtCg00070 and AtCg00080 and AtCg00220 and AtCg00270 and AtCg00300 and AtCg00550 and AtCg00560 and AtCg00570 and AtCg00580 and AtCg00690 and AtCg00700 and ATws_4_1G15590 and ATws_4_1G43070 and ATws_4_1G60760 and ATws_4_1G71530 and ATws_4_2G14110 and ATws_4_2G29430 and ATws_4_3G30190 and ATws_4_4G28450 and ATws_4_5G64980
   KEGG R09503; MetaNetX MNXR112923

307. photosystem II (PSII_h_EXP_20), EC 1.10.3.9
   2 H2O, water [chloroplast] + 4 H+, proton [chloroplast] + 4 Photon [chloroplast] + 2 Plastoquinone-9 [chloroplast] + 0.00851752 prot_G00051 [chloroplast] + 0.00847227 prot_G00218 [chloroplast] + 0.0043989 prot_G00343 [chloroplast] + 0.00585607 prot_G00358 [chloroplast] + 0.00354605 prot_G00440 [chloroplast] + 0.00411388 prot_G00501 [chloroplast] + 0.00334461 prot_G00683 [chloroplast] + 0.00721216 prot_G00953 [chloroplast] + 0.0106338 prot_G01359 [chloroplast] + 0.0118793 prot_G01575 [chloroplast] + 0.0033811 prot_G01577 [chloroplast] + 0.0170967 prot_G01602 [chloroplast] + 0.0254748 prot_G01672 [chloroplast] + 0.0144323 prot_P56761 [chloroplast] + 0.00342562 prot_P56779 [chloroplast] + 0.00150243 prot_P56781 [chloroplast] + 0.0025454 prot_P56782 [chloroplast] + 0.00239724 prot_P56790 [chloroplast] + 0.00163125 prot_P60129 [chloroplast] + 0.00139477 prot_P61839 [chloroplast] + 0.00161446 prot_P62095 [chloroplast] + 0.00152104 prot_P62100 [chloroplast] + 0.00138054 prot_P62109 [chloroplast] + 0.00172321 prot_P62113 [chloroplast] -> O2, oxygen [chloroplast] + 4 H+, proton [thylakoidLumen] + 2 Plastoquinol-9 [chloroplast]
   Genes: ATws_4_CG10180 and ATws_4_CG10400 and ATws_4_CG10720 and ATws_4_CG10820 and AtCg00070 and AtCg00080 and AtCg00220 and AtCg00270 and AtCg00300 and AtCg00550 and AtCg00560 and AtCg00570 and AtCg00580 and AtCg00690 and AtCg00700 and ATws_4_1G15590 and ATws_4_1G43070 and ATws_4_1G60760 and ATws_4_1G71530 and ATws_4_2G14110 and ATws_4_2G29430 and ATws_4_3G30190 and ATws_4_4G28450 and ATws_4_5G64980
   KEGG R09503; MetaNetX MNXR112923

308. photosystem II (PSII_h_EXP_200), EC 1.10.3.9
   2 H2O, water [chloroplast] + 4 H+, proton [chloroplast] + 4 Photon [chloroplast] + 2 Plastoquinone-9 [chloroplast] + 0.00851752 prot_G00051 [chloroplast] + 0.00847227 prot_G00218 [chloroplast] + 0.0043989 prot_G00343 [chloroplast] + 0.00585607 prot_G00358 [chloroplast] + 0.00354605 prot_G00440 [chloroplast] + 0.00411388 prot_G00501 [chloroplast] + 0.00334461 prot_G00683 [chloroplast] + 0.0105954 prot_G00802 [chloroplast] + 0.00721216 prot_G00953 [chloroplast] + 0.0118793 prot_G01554 [chloroplast] + 0.0170967 prot_G01588 [chloroplast] + 0.0033811 prot_G01625 [chloroplast] + 0.0254748 prot_G01667 [chloroplast] + 0.0144323 prot_P56761 [chloroplast] + 0.00342562 prot_P56779 [chloroplast] + 0.00150243 prot_P56781 [chloroplast] + 0.0025454 prot_P56782 [chloroplast] + 0.00239724 prot_P56790 [chloroplast] + 0.00163125 prot_P60129 [chloroplast] + 0.00139477 prot_P61839 [chloroplast] + 0.00161446 prot_P62095 [chloroplast] + 0.00152104 prot_P62100 [chloroplast] + 0.00138054 prot_P62109 [chloroplast] + 0.00172321 prot_P62113 [chloroplast] -> O2, oxygen [chloroplast] + 4 H+, proton [thylakoidLumen] + 2 Plastoquinol-9 [chloroplast]
   Genes: ATws_4_CG10110 and ATws_4_CG10290 and ATws_4_CG10590 and ATws_4_CG10830 and AtCg00070 and AtCg00080 and AtCg00220 and AtCg00270 and AtCg00300 and AtCg00550 and AtCg00560 and AtCg00570 and AtCg00580 and AtCg00690 and AtCg00700 and ATws_4_1G15590 and ATws_4_1G43070 and ATws_4_1G60760 and ATws_4_1G71530 and ATws_4_2G14110 and ATws_4_2G29430 and ATws_4_3G30190 and ATws_4_3G46140 and ATws_4_4G28450
   KEGG R09503; MetaNetX MNXR112923

309. photosystem II (PSII_h_EXP_201), EC 1.10.3.9
   2 H2O, water [chloroplast] + 4 H+, proton [chloroplast] + 4 Photon [chloroplast] + 2 Plastoquinone-9 [chloroplast] + 0.00851752 prot_G00051 [chloroplast] + 0.00847227 prot_G00218 [chloroplast] + 0.0043989 prot_G00343 [chloroplast] + 0.00585607 prot_G00358 [chloroplast] + 0.00354605 prot_G00440 [chloroplast] + 0.00411388 prot_G00501 [chloroplast] + 0.00334461 prot_G00683 [chloroplast] + 0.0105954 prot_G00802 [chloroplast] + 0.00721216 prot_G00953 [chloroplast] + 0.0254748 prot_G01565 [chloroplast] + 0.0033811 prot_G01577 [chloroplast] + 0.0170967 prot_G01602 [chloroplast] + 0.0118793 prot_G01611 [chloroplast] + 0.0144323 prot_P56761 [chloroplast] + 0.00342562 prot_P56779 [chloroplast] + 0.00150243 prot_P56781 [chloroplast] + 0.0025454 prot_P56782 [chloroplast] + 0.00239724 prot_P56790 [chloroplast] + 0.00163125 prot_P60129 [chloroplast] + 0.00139477 prot_P61839 [chloroplast] + 0.00161446 prot_P62095 [chloroplast] + 0.00152104 prot_P62100 [chloroplast] + 0.00138054 prot_P62109 [chloroplast] + 0.00172321 prot_P62113 [chloroplast] -> O2, oxygen [chloroplast] + 4 H+, proton [thylakoidLumen] + 2 Plastoquinol-9 [chloroplast]
   Genes: ATws_4_CG10030 and ATws_4_CG10240 and ATws_4_CG10720 and ATws_4_CG10820 and AtCg00070 and AtCg00080 and AtCg00220 and AtCg00270 and AtCg00300 and AtCg00550 and AtCg00560 and AtCg00570 and AtCg00580 and AtCg00690 and AtCg00700 and ATws_4_1G15590 and ATws_4_1G43070 and ATws_4_1G60760 and ATws_4_1G71530 and ATws_4_2G14110 and ATws_4_2G29430 and ATws_4_3G30190 and ATws_4_3G46140 and ATws_4_4G28450
   KEGG R09503; MetaNetX MNXR112923

310. photosystem II (PSII_h_EXP_202), EC 1.10.3.9
   2 H2O, water [chloroplast] + 4 H+, proton [chloroplast] + 4 Photon [chloroplast] + 2 Plastoquinone-9 [chloroplast] + 0.00851752 prot_G00051 [chloroplast] + 0.00847227 prot_G00218 [chloroplast] + 0.0043989 prot_G00343 [chloroplast] + 0.00585607 prot_G00358 [chloroplast] + 0.00354605 prot_G00440 [chloroplast] + 0.00411388 prot_G00501 [chloroplast] + 0.00334461 prot_G00683 [chloroplast] + 0.0105954 prot_G00802 [chloroplast] + 0.00721216 prot_G00953 [chloroplast] + 0.0254748 prot_G01565 [chloroplast] + 0.0170967 prot_G01574 [chloroplast] + 0.0118793 prot_G01611 [chloroplast] + 0.0033811 prot_G01625 [chloroplast] + 0.0144323 prot_P56761 [chloroplast] + 0.00342562 prot_P56779 [chloroplast] + 0.00150243 prot_P56781 [chloroplast] + 0.0025454 prot_P56782 [chloroplast] + 0.00239724 prot_P56790 [chloroplast] + 0.00163125 prot_P60129 [chloroplast] + 0.00139477 prot_P61839 [chloroplast] + 0.00161446 prot_P62095 [chloroplast] + 0.00152104 prot_P62100 [chloroplast] + 0.00138054 prot_P62109 [chloroplast] + 0.00172321 prot_P62113 [chloroplast] -> O2, oxygen [chloroplast] + 4 H+, proton [thylakoidLumen] + 2 Plastoquinol-9 [chloroplast]
   Genes: ATws_4_CG10030 and ATws_4_CG10240 and ATws_4_CG10710 and ATws_4_CG10830 and AtCg00070 and AtCg00080 and AtCg00220 and AtCg00270 and AtCg00300 and AtCg00550 and AtCg00560 and AtCg00570 and AtCg00580 and AtCg00690 and AtCg00700 and ATws_4_1G15590 and ATws_4_1G43070 and ATws_4_1G60760 and ATws_4_1G71530 and ATws_4_2G14110 and ATws_4_2G29430 and ATws_4_3G30190 and ATws_4_3G46140 and ATws_4_4G28450
   KEGG R09503; MetaNetX MNXR112923

311. photosystem II (PSII_h_EXP_203), EC 1.10.3.9
   2 H2O, water [chloroplast] + 4 H+, proton [chloroplast] + 4 Photon [chloroplast] + 2 Plastoquinone-9 [chloroplast] + 0.00851752 prot_G00051 [chloroplast] + 0.00847227 prot_G00218 [chloroplast] + 0.0043989 prot_G00343 [chloroplast] + 0.00585607 prot_G00358 [chloroplast] + 0.00354605 prot_G00440 [chloroplast] + 0.00411388 prot_G00501 [chloroplast] + 0.00334461 prot_G00683 [chloroplast] + 0.0105954 prot_G00802 [chloroplast] + 0.00721216 prot_G00953 [chloroplast] + 0.0118793 prot_G01575 [chloroplast] + 0.0033811 prot_G01577 [chloroplast] + 0.0170967 prot_G01588 [chloroplast] + 0.0254748 prot_G01667 [chloroplast] + 0.0144323 prot_P56761 [chloroplast] + 0.00342562 prot_P56779 [chloroplast] + 0.00150243 prot_P56781 [chloroplast] + 0.0025454 prot_P56782 [chloroplast] + 0.00239724 prot_P56790 [chloroplast] + 0.00163125 prot_P60129 [chloroplast] + 0.00139477 prot_P61839 [chloroplast] + 0.00161446 prot_P62095 [chloroplast] + 0.00152104 prot_P62100 [chloroplast] + 0.00138054 prot_P62109 [chloroplast] + 0.00172321 prot_P62113 [chloroplast] -> O2, oxygen [chloroplast] + 4 H+, proton [thylakoidLumen] + 2 Plastoquinol-9 [chloroplast]
   Genes: ATws_4_CG10180 and ATws_4_CG10290 and ATws_4_CG10590 and ATws_4_CG10720 and AtCg00070 and AtCg00080 and AtCg00220 and AtCg00270 and AtCg00300 and AtCg00550 and AtCg00560 and AtCg00570 and AtCg00580 and AtCg00690 and AtCg00700 and ATws_4_1G15590 and ATws_4_1G43070 and ATws_4_1G60760 and ATws_4_1G71530 and ATws_4_2G14110 and ATws_4_2G29430 and ATws_4_3G30190 and ATws_4_3G46140 and ATws_4_4G28450
   KEGG R09503; MetaNetX MNXR112923

312. photosystem II (PSII_h_EXP_204), EC 1.10.3.9
   2 H2O, water [chloroplast] + 4 H+, proton [chloroplast] + 4 Photon [chloroplast] + 2 Plastoquinone-9 [chloroplast] + 0.00851752 prot_G00051 [chloroplast] + 0.00847227 prot_G00218 [chloroplast] + 0.0043989 prot_G00343 [chloroplast] + 0.00585607 prot_G00358 [chloroplast] + 0.00354605 prot_G00440 [chloroplast] + 0.00411388 prot_G00501 [chloroplast] + 0.00334461 prot_G00683 [chloroplast] + 0.0105954 prot_G00802 [chloroplast] + 0.00721216 prot_G00953 [chloroplast] + 0.0118793 prot_G01554 [chloroplast] + 0.0254748 prot_G01565 [chloroplast] + 0.0170967 prot_G01574 [chloroplast] + 0.0033811 prot_G01577 [chloroplast] + 0.0144323 prot_P56761 [chloroplast] + 0.00342562 prot_P56779 [chloroplast] + 0.00150243 prot_P56781 [chloroplast] + 0.0025454 prot_P56782 [chloroplast] + 0.00239724 prot_P56790 [chloroplast] + 0.00163125 prot_P60129 [chloroplast] + 0.00139477 prot_P61839 [chloroplast] + 0.00161446 prot_P62095 [chloroplast] + 0.00152104 prot_P62100 [chloroplast] + 0.00138054 prot_P62109 [chloroplast] + 0.00172321 prot_P62113 [chloroplast] -> O2, oxygen [chloroplast] + 4 H+, proton [thylakoidLumen] + 2 Plastoquinol-9 [chloroplast]
   Genes: ATws_4_CG10110 and ATws_4_CG10240 and ATws_4_CG10710 and ATws_4_CG10720 and AtCg00070 and AtCg00080 and AtCg00220 and AtCg00270 and AtCg00300 and AtCg00550 and AtCg00560 and AtCg00570 and AtCg00580 and AtCg00690 and AtCg00700 and ATws_4_1G15590 and ATws_4_1G43070 and ATws_4_1G60760 and ATws_4_1G71530 and ATws_4_2G14110 and ATws_4_2G29430 and ATws_4_3G30190 and ATws_4_3G46140 and ATws_4_4G28450
   KEGG R09503; MetaNetX MNXR112923

313. photosystem II (PSII_h_EXP_205), EC 1.10.3.9
   2 H2O, water [chloroplast] + 4 H+, proton [chloroplast] + 4 Photon [chloroplast] + 2 Plastoquinone-9 [chloroplast] + 0.00851752 prot_G00051 [chloroplast] + 0.00847227 prot_G00218 [chloroplast] + 0.0043989 prot_G00343 [chloroplast] + 0.00585607 prot_G00358 [chloroplast] + 0.00354605 prot_G00440 [chloroplast] + 0.00411388 prot_G00501 [chloroplast] + 0.00334461 prot_G00683 [chloroplast] + 0.0105954 prot_G00802 [chloroplast] + 0.00721216 prot_G00953 [chloroplast] + 0.0118793 prot_G01554 [chloroplast] + 0.0254748 prot_G01565 [chloroplast] + 0.0170967 prot_G01588 [chloroplast] + 0.0033811 prot_G01625 [chloroplast] + 0.0144323 prot_P56761 [chloroplast] + 0.00342562 prot_P56779 [chloroplast] + 0.00150243 prot_P56781 [chloroplast] + 0.0025454 prot_P56782 [chloroplast] + 0.00239724 prot_P56790 [chloroplast] + 0.00163125 prot_P60129 [chloroplast] + 0.00139477 prot_P61839 [chloroplast] + 0.00161446 prot_P62095 [chloroplast] + 0.00152104 prot_P62100 [chloroplast] + 0.00138054 prot_P62109 [chloroplast] + 0.00172321 prot_P62113 [chloroplast] -> O2, oxygen [chloroplast] + 4 H+, proton [thylakoidLumen] + 2 Plastoquinol-9 [chloroplast]
   Genes: ATws_4_CG10110 and ATws_4_CG10240 and ATws_4_CG10590 and ATws_4_CG10830 and AtCg00070 and AtCg00080 and AtCg00220 and AtCg00270 and AtCg00300 and AtCg00550 and AtCg00560 and AtCg00570 and AtCg00580 and AtCg00690 and AtCg00700 and ATws_4_1G15590 and ATws_4_1G43070 and ATws_4_1G60760 and ATws_4_1G71530 and ATws_4_2G14110 and ATws_4_2G29430 and ATws_4_3G30190 and ATws_4_3G46140 and ATws_4_4G28450
   KEGG R09503; MetaNetX MNXR112923

314. photosystem II (PSII_h_EXP_206), EC 1.10.3.9
   2 H2O, water [chloroplast] + 4 H+, proton [chloroplast] + 4 Photon [chloroplast] + 2 Plastoquinone-9 [chloroplast] + 0.00851752 prot_G00051 [chloroplast] + 0.00847227 prot_G00218 [chloroplast] + 0.0043989 prot_G00343 [chloroplast] + 0.00585607 prot_G00358 [chloroplast] + 0.00354605 prot_G00440 [chloroplast] + 0.00411388 prot_G00501 [chloroplast] + 0.00334461 prot_G00683 [chloroplast] + 0.0105954 prot_G00802 [chloroplast] + 0.00721216 prot_G00953 [chloroplast] + 0.0170967 prot_G01574 [chloroplast] + 0.0033811 prot_G01577 [chloroplast] + 0.0118793 prot_G01611 [chloroplast] + 0.0254748 prot_G01667 [chloroplast] + 0.0144323 prot_P56761 [chloroplast] + 0.00342562 prot_P56779 [chloroplast] + 0.00150243 prot_P56781 [chloroplast] + 0.0025454 prot_P56782 [chloroplast] + 0.00239724 prot_P56790 [chloroplast] + 0.00163125 prot_P60129 [chloroplast] + 0.00139477 prot_P61839 [chloroplast] + 0.00161446 prot_P62095 [chloroplast] + 0.00152104 prot_P62100 [chloroplast] + 0.00138054 prot_P62109 [chloroplast] + 0.00172321 prot_P62113 [chloroplast] -> O2, oxygen [chloroplast] + 4 H+, proton [thylakoidLumen] + 2 Plastoquinol-9 [chloroplast]
   Genes: ATws_4_CG10030 and ATws_4_CG10290 and ATws_4_CG10710 and ATws_4_CG10720 and AtCg00070 and AtCg00080 and AtCg00220 and AtCg00270 and AtCg00300 and AtCg00550 and AtCg00560 and AtCg00570 and AtCg00580 and AtCg00690 and AtCg00700 and ATws_4_1G15590 and ATws_4_1G43070 and ATws_4_1G60760 and ATws_4_1G71530 and ATws_4_2G14110 and ATws_4_2G29430 and ATws_4_3G30190 and ATws_4_3G46140 and ATws_4_4G28450
   KEGG R09503; MetaNetX MNXR112923

315. photosystem II (PSII_h_EXP_207), EC 1.10.3.9
   2 H2O, water [chloroplast] + 4 H+, proton [chloroplast] + 4 Photon [chloroplast] + 2 Plastoquinone-9 [chloroplast] + 0.00851752 prot_G00051 [chloroplast] + 0.00847227 prot_G00218 [chloroplast] + 0.0043989 prot_G00343 [chloroplast] + 0.00585607 prot_G00358 [chloroplast] + 0.00354605 prot_G00440 [chloroplast] + 0.00411388 prot_G00501 [chloroplast] + 0.00334461 prot_G00683 [chloroplast] + 0.0105954 prot_G00802 [chloroplast] + 0.00721216 prot_G00953 [chloroplast] + 0.0033811 prot_G01577 [chloroplast] + 0.0170967 prot_G01588 [chloroplast] + 0.0118793 prot_G01611 [chloroplast] + 0.0254748 prot_G01672 [chloroplast] + 0.0144323 prot_P56761 [chloroplast] + 0.00342562 prot_P56779 [chloroplast] + 0.00150243 prot_P56781 [chloroplast] + 0.0025454 prot_P56782 [chloroplast] + 0.00239724 prot_P56790 [chloroplast] + 0.00163125 prot_P60129 [chloroplast] + 0.00139477 prot_P61839 [chloroplast] + 0.00161446 prot_P62095 [chloroplast] + 0.00152104 prot_P62100 [chloroplast] + 0.00138054 prot_P62109 [chloroplast] + 0.00172321 prot_P62113 [chloroplast] -> O2, oxygen [chloroplast] + 4 H+, proton [thylakoidLumen] + 2 Plastoquinol-9 [chloroplast]
   Genes: ATws_4_CG10030 and ATws_4_CG10400 and ATws_4_CG10590 and ATws_4_CG10720 and AtCg00070 and AtCg00080 and AtCg00220 and AtCg00270 and AtCg00300 and AtCg00550 and AtCg00560 and AtCg00570 and AtCg00580 and AtCg00690 and AtCg00700 and ATws_4_1G15590 and ATws_4_1G43070 and ATws_4_1G60760 and ATws_4_1G71530 and ATws_4_2G14110 and ATws_4_2G29430 and ATws_4_3G30190 and ATws_4_3G46140 and ATws_4_4G28450
   KEGG R09503; MetaNetX MNXR112923

316. photosystem II (PSII_h_EXP_208), EC 1.10.3.9
   2 H2O, water [chloroplast] + 4 H+, proton [chloroplast] + 4 Photon [chloroplast] + 2 Plastoquinone-9 [chloroplast] + 0.00851752 prot_G00051 [chloroplast] + 0.00847227 prot_G00218 [chloroplast] + 0.0043989 prot_G00343 [chloroplast] + 0.00585607 prot_G00358 [chloroplast] + 0.00354605 prot_G00440 [chloroplast] + 0.00411388 prot_G00501 [chloroplast] + 0.00334461 prot_G00683 [chloroplast] + 0.0105954 prot_G00802 [chloroplast] + 0.00721216 prot_G00953 [chloroplast] + 0.0170967 prot_G01588 [chloroplast] + 0.0118793 prot_G01611 [chloroplast] + 0.0033811 prot_G01625 [chloroplast] + 0.0254748 prot_G01667 [chloroplast] + 0.0144323 prot_P56761 [chloroplast] + 0.00342562 prot_P56779 [chloroplast] + 0.00150243 prot_P56781 [chloroplast] + 0.0025454 prot_P56782 [chloroplast] + 0.00239724 prot_P56790 [chloroplast] + 0.00163125 prot_P60129 [chloroplast] + 0.00139477 prot_P61839 [chloroplast] + 0.00161446 prot_P62095 [chloroplast] + 0.00152104 prot_P62100 [chloroplast] + 0.00138054 prot_P62109 [chloroplast] + 0.00172321 prot_P62113 [chloroplast] -> O2, oxygen [chloroplast] + 4 H+, proton [thylakoidLumen] + 2 Plastoquinol-9 [chloroplast]
   Genes: ATws_4_CG10030 and ATws_4_CG10290 and ATws_4_CG10590 and ATws_4_CG10830 and AtCg00070 and AtCg00080 and AtCg00220 and AtCg00270 and AtCg00300 and AtCg00550 and AtCg00560 and AtCg00570 and AtCg00580 and AtCg00690 and AtCg00700 and ATws_4_1G15590 and ATws_4_1G43070 and ATws_4_1G60760 and ATws_4_1G71530 and ATws_4_2G14110 and ATws_4_2G29430 and ATws_4_3G30190 and ATws_4_3G46140 and ATws_4_4G28450
   KEGG R09503; MetaNetX MNXR112923

317. photosystem II (PSII_h_EXP_209), EC 1.10.3.9
   2 H2O, water [chloroplast] + 4 H+, proton [chloroplast] + 4 Photon [chloroplast] + 2 Plastoquinone-9 [chloroplast] + 0.00851752 prot_G00051 [chloroplast] + 0.00847227 prot_G00218 [chloroplast] + 0.0043989 prot_G00343 [chloroplast] + 0.00585607 prot_G00358 [chloroplast] + 0.00354605 prot_G00440 [chloroplast] + 0.00411388 prot_G00501 [chloroplast] + 0.00334461 prot_G00683 [chloroplast] + 0.0105954 prot_G00802 [chloroplast] + 0.00721216 prot_G00953 [chloroplast] + 0.0254748 prot_G01565 [chloroplast] + 0.0118793 prot_G01575 [chloroplast] + 0.0033811 prot_G01577 [chloroplast] + 0.0170967 prot_G01588 [chloroplast] + 0.0144323 prot_P56761 [chloroplast] + 0.00342562 prot_P56779 [chloroplast] + 0.00150243 prot_P56781 [chloroplast] + 0.0025454 prot_P56782 [chloroplast] + 0.00239724 prot_P56790 [chloroplast] + 0.00163125 prot_P60129 [chloroplast] + 0.00139477 prot_P61839 [chloroplast] + 0.00161446 prot_P62095 [chloroplast] + 0.00152104 prot_P62100 [chloroplast] + 0.00138054 prot_P62109 [chloroplast] + 0.00172321 prot_P62113 [chloroplast] -> O2, oxygen [chloroplast] + 4 H+, proton [thylakoidLumen] + 2 Plastoquinol-9 [chloroplast]
   Genes: ATws_4_CG10180 and ATws_4_CG10240 and ATws_4_CG10590 and ATws_4_CG10720 and AtCg00070 and AtCg00080 and AtCg00220 and AtCg00270 and AtCg00300 and AtCg00550 and AtCg00560 and AtCg00570 and AtCg00580 and AtCg00690 and AtCg00700 and ATws_4_1G15590 and ATws_4_1G43070 and ATws_4_1G60760 and ATws_4_1G71530 and ATws_4_2G14110 and ATws_4_2G29430 and ATws_4_3G30190 and ATws_4_3G46140 and ATws_4_4G28450
   KEGG R09503; MetaNetX MNXR112923

318. photosystem II (PSII_h_EXP_21), EC 1.10.3.9
   2 H2O, water [chloroplast] + 4 H+, proton [chloroplast] + 4 Photon [chloroplast] + 2 Plastoquinone-9 [chloroplast] + 0.00851752 prot_G00051 [chloroplast] + 0.00847227 prot_G00218 [chloroplast] + 0.0043989 prot_G00343 [chloroplast] + 0.00585607 prot_G00358 [chloroplast] + 0.00354605 prot_G00440 [chloroplast] + 0.00411388 prot_G00501 [chloroplast] + 0.00334461 prot_G00683 [chloroplast] + 0.00721216 prot_G00953 [chloroplast] + 0.0106338 prot_G01359 [chloroplast] + 0.0170967 prot_G01574 [chloroplast] + 0.0118793 prot_G01575 [chloroplast] + 0.0033811 prot_G01625 [chloroplast] + 0.0254748 prot_G01672 [chloroplast] + 0.0144323 prot_P56761 [chloroplast] + 0.00342562 prot_P56779 [chloroplast] + 0.00150243 prot_P56781 [chloroplast] + 0.0025454 prot_P56782 [chloroplast] + 0.00239724 prot_P56790 [chloroplast] + 0.00163125 prot_P60129 [chloroplast] + 0.00139477 prot_P61839 [chloroplast] + 0.00161446 prot_P62095 [chloroplast] + 0.00152104 prot_P62100 [chloroplast] + 0.00138054 prot_P62109 [chloroplast] + 0.00172321 prot_P62113 [chloroplast] -> O2, oxygen [chloroplast] + 4 H+, proton [thylakoidLumen] + 2 Plastoquinol-9 [chloroplast]
   Genes: ATws_4_CG10180 and ATws_4_CG10400 and ATws_4_CG10710 and ATws_4_CG10830 and AtCg00070 and AtCg00080 and AtCg00220 and AtCg00270 and AtCg00300 and AtCg00550 and AtCg00560 and AtCg00570 and AtCg00580 and AtCg00690 and AtCg00700 and ATws_4_1G15590 and ATws_4_1G43070 and ATws_4_1G60760 and ATws_4_1G71530 and ATws_4_2G14110 and ATws_4_2G29430 and ATws_4_3G30190 and ATws_4_4G28450 and ATws_4_5G64980
   KEGG R09503; MetaNetX MNXR112923

319. photosystem II (PSII_h_EXP_210), EC 1.10.3.9
   2 H2O, water [chloroplast] + 4 H+, proton [chloroplast] + 4 Photon [chloroplast] + 2 Plastoquinone-9 [chloroplast] + 0.00851752 prot_G00051 [chloroplast] + 0.00847227 prot_G00218 [chloroplast] + 0.0043989 prot_G00343 [chloroplast] + 0.00585607 prot_G00358 [chloroplast] + 0.00354605 prot_G00440 [chloroplast] + 0.00411388 prot_G00501 [chloroplast] + 0.00334461 prot_G00683 [chloroplast] + 0.0105954 prot_G00802 [chloroplast] + 0.00721216 prot_G00953 [chloroplast] + 0.0118793 prot_G01554 [chloroplast] + 0.0033811 prot_G01577 [chloroplast] + 0.0170967 prot_G01588 [chloroplast] + 0.0254748 prot_G01667 [chloroplast] + 0.0144323 prot_P56761 [chloroplast] + 0.00342562 prot_P56779 [chloroplast] + 0.00150243 prot_P56781 [chloroplast] + 0.0025454 prot_P56782 [chloroplast] + 0.00239724 prot_P56790 [chloroplast] + 0.00163125 prot_P60129 [chloroplast] + 0.00139477 prot_P61839 [chloroplast] + 0.00161446 prot_P62095 [chloroplast] + 0.00152104 prot_P62100 [chloroplast] + 0.00138054 prot_P62109 [chloroplast] + 0.00172321 prot_P62113 [chloroplast] -> O2, oxygen [chloroplast] + 4 H+, proton [thylakoidLumen] + 2 Plastoquinol-9 [chloroplast]
   Genes: ATws_4_CG10110 and ATws_4_CG10290 and ATws_4_CG10590 and ATws_4_CG10720 and AtCg00070 and AtCg00080 and AtCg00220 and AtCg00270 and AtCg00300 and AtCg00550 and AtCg00560 and AtCg00570 and AtCg00580 and AtCg00690 and AtCg00700 and ATws_4_1G15590 and ATws_4_1G43070 and ATws_4_1G60760 and ATws_4_1G71530 and ATws_4_2G14110 and ATws_4_2G29430 and ATws_4_3G30190 and ATws_4_3G46140 and ATws_4_4G28450
   KEGG R09503; MetaNetX MNXR112923

320. photosystem II (PSII_h_EXP_211), EC 1.10.3.9
   2 H2O, water [chloroplast] + 4 H+, proton [chloroplast] + 4 Photon [chloroplast] + 2 Plastoquinone-9 [chloroplast] + 0.00851752 prot_G00051 [chloroplast] + 0.00847227 prot_G00218 [chloroplast] + 0.0043989 prot_G00343 [chloroplast] + 0.00585607 prot_G00358 [chloroplast] + 0.00354605 prot_G00440 [chloroplast] + 0.00411388 prot_G00501 [chloroplast] + 0.00334461 prot_G00683 [chloroplast] + 0.0105954 prot_G00802 [chloroplast] + 0.00721216 prot_G00953 [chloroplast] + 0.0254748 prot_G01565 [chloroplast] + 0.0170967 prot_G01574 [chloroplast] + 0.0033811 prot_G01577 [chloroplast] + 0.0118793 prot_G01611 [chloroplast] + 0.0144323 prot_P56761 [chloroplast] + 0.00342562 prot_P56779 [chloroplast] + 0.00150243 prot_P56781 [chloroplast] + 0.0025454 prot_P56782 [chloroplast] + 0.00239724 prot_P56790 [chloroplast] + 0.00163125 prot_P60129 [chloroplast] + 0.00139477 prot_P61839 [chloroplast] + 0.00161446 prot_P62095 [chloroplast] + 0.00152104 prot_P62100 [chloroplast] + 0.00138054 prot_P62109 [chloroplast] + 0.00172321 prot_P62113 [chloroplast] -> O2, oxygen [chloroplast] + 4 H+, proton [thylakoidLumen] + 2 Plastoquinol-9 [chloroplast]
   Genes: ATws_4_CG10030 and ATws_4_CG10240 and ATws_4_CG10710 and ATws_4_CG10720 and AtCg00070 and AtCg00080 and AtCg00220 and AtCg00270 and AtCg00300 and AtCg00550 and AtCg00560 and AtCg00570 and AtCg00580 and AtCg00690 and AtCg00700 and ATws_4_1G15590 and ATws_4_1G43070 and ATws_4_1G60760 and ATws_4_1G71530 and ATws_4_2G14110 and ATws_4_2G29430 and ATws_4_3G30190 and ATws_4_3G46140 and ATws_4_4G28450
   KEGG R09503; MetaNetX MNXR112923

321. photosystem II (PSII_h_EXP_212), EC 1.10.3.9
   2 H2O, water [chloroplast] + 4 H+, proton [chloroplast] + 4 Photon [chloroplast] + 2 Plastoquinone-9 [chloroplast] + 0.00851752 prot_G00051 [chloroplast] + 0.00847227 prot_G00218 [chloroplast] + 0.0043989 prot_G00343 [chloroplast] + 0.00585607 prot_G00358 [chloroplast] + 0.00354605 prot_G00440 [chloroplast] + 0.00411388 prot_G00501 [chloroplast] + 0.00334461 prot_G00683 [chloroplast] + 0.0105954 prot_G00802 [chloroplast] + 0.00721216 prot_G00953 [chloroplast] + 0.0254748 prot_G01565 [chloroplast] + 0.0170967 prot_G01588 [chloroplast] + 0.0118793 prot_G01611 [chloroplast] + 0.0033811 prot_G01625 [chloroplast] + 0.0144323 prot_P56761 [chloroplast] + 0.00342562 prot_P56779 [chloroplast] + 0.00150243 prot_P56781 [chloroplast] + 0.0025454 prot_P56782 [chloroplast] + 0.00239724 prot_P56790 [chloroplast] + 0.00163125 prot_P60129 [chloroplast] + 0.00139477 prot_P61839 [chloroplast] + 0.00161446 prot_P62095 [chloroplast] + 0.00152104 prot_P62100 [chloroplast] + 0.00138054 prot_P62109 [chloroplast] + 0.00172321 prot_P62113 [chloroplast] -> O2, oxygen [chloroplast] + 4 H+, proton [thylakoidLumen] + 2 Plastoquinol-9 [chloroplast]
   Genes: ATws_4_CG10030 and ATws_4_CG10240 and ATws_4_CG10590 and ATws_4_CG10830 and AtCg00070 and AtCg00080 and AtCg00220 and AtCg00270 and AtCg00300 and AtCg00550 and AtCg00560 and AtCg00570 and AtCg00580 and AtCg00690 and AtCg00700 and ATws_4_1G15590 and ATws_4_1G43070 and ATws_4_1G60760 and ATws_4_1G71530 and ATws_4_2G14110 and ATws_4_2G29430 and ATws_4_3G30190 and ATws_4_3G46140 and ATws_4_4G28450
   KEGG R09503; MetaNetX MNXR112923

322. photosystem II (PSII_h_EXP_213), EC 1.10.3.9
   2 H2O, water [chloroplast] + 4 H+, proton [chloroplast] + 4 Photon [chloroplast] + 2 Plastoquinone-9 [chloroplast] + 0.00851752 prot_G00051 [chloroplast] + 0.00847227 prot_G00218 [chloroplast] + 0.0043989 prot_G00343 [chloroplast] + 0.00585607 prot_G00358 [chloroplast] + 0.00354605 prot_G00440 [chloroplast] + 0.00411388 prot_G00501 [chloroplast] + 0.00334461 prot_G00683 [chloroplast] + 0.0105954 prot_G00802 [chloroplast] + 0.00721216 prot_G00953 [chloroplast] + 0.0118793 prot_G01554 [chloroplast] + 0.0254748 prot_G01565 [chloroplast] + 0.0033811 prot_G01577 [chloroplast] + 0.0170967 prot_G01588 [chloroplast] + 0.0144323 prot_P56761 [chloroplast] + 0.00342562 prot_P56779 [chloroplast] + 0.00150243 prot_P56781 [chloroplast] + 0.0025454 prot_P56782 [chloroplast] + 0.00239724 prot_P56790 [chloroplast] + 0.00163125 prot_P60129 [chloroplast] + 0.00139477 prot_P61839 [chloroplast] + 0.00161446 prot_P62095 [chloroplast] + 0.00152104 prot_P62100 [chloroplast] + 0.00138054 prot_P62109 [chloroplast] + 0.00172321 prot_P62113 [chloroplast] -> O2, oxygen [chloroplast] + 4 H+, proton [thylakoidLumen] + 2 Plastoquinol-9 [chloroplast]
   Genes: ATws_4_CG10110 and ATws_4_CG10240 and ATws_4_CG10590 and ATws_4_CG10720 and AtCg00070 and AtCg00080 and AtCg00220 and AtCg00270 and AtCg00300 and AtCg00550 and AtCg00560 and AtCg00570 and AtCg00580 and AtCg00690 and AtCg00700 and ATws_4_1G15590 and ATws_4_1G43070 and ATws_4_1G60760 and ATws_4_1G71530 and ATws_4_2G14110 and ATws_4_2G29430 and ATws_4_3G30190 and ATws_4_3G46140 and ATws_4_4G28450
   KEGG R09503; MetaNetX MNXR112923

323. photosystem II (PSII_h_EXP_214), EC 1.10.3.9
   2 H2O, water [chloroplast] + 4 H+, proton [chloroplast] + 4 Photon [chloroplast] + 2 Plastoquinone-9 [chloroplast] + 0.00851752 prot_G00051 [chloroplast] + 0.00847227 prot_G00218 [chloroplast] + 0.0043989 prot_G00343 [chloroplast] + 0.00585607 prot_G00358 [chloroplast] + 0.00354605 prot_G00440 [chloroplast] + 0.00411388 prot_G00501 [chloroplast] + 0.00334461 prot_G00683 [chloroplast] + 0.0105954 prot_G00802 [chloroplast] + 0.00721216 prot_G00953 [chloroplast] + 0.0033811 prot_G01577 [chloroplast] + 0.0170967 prot_G01588 [chloroplast] + 0.0118793 prot_G01611 [chloroplast] + 0.0254748 prot_G01667 [chloroplast] + 0.0144323 prot_P56761 [chloroplast] + 0.00342562 prot_P56779 [chloroplast] + 0.00150243 prot_P56781 [chloroplast] + 0.0025454 prot_P56782 [chloroplast] + 0.00239724 prot_P56790 [chloroplast] + 0.00163125 prot_P60129 [chloroplast] + 0.00139477 prot_P61839 [chloroplast] + 0.00161446 prot_P62095 [chloroplast] + 0.00152104 prot_P62100 [chloroplast] + 0.00138054 prot_P62109 [chloroplast] + 0.00172321 prot_P62113 [chloroplast] -> O2, oxygen [chloroplast] + 4 H+, proton [thylakoidLumen] + 2 Plastoquinol-9 [chloroplast]
   Genes: ATws_4_CG10030 and ATws_4_CG10290 and ATws_4_CG10590 and ATws_4_CG10720 and AtCg00070 and AtCg00080 and AtCg00220 and AtCg00270 and AtCg00300 and AtCg00550 and AtCg00560 and AtCg00570 and AtCg00580 and AtCg00690 and AtCg00700 and ATws_4_1G15590 and ATws_4_1G43070 and ATws_4_1G60760 and ATws_4_1G71530 and ATws_4_2G14110 and ATws_4_2G29430 and ATws_4_3G30190 and ATws_4_3G46140 and ATws_4_4G28450
   KEGG R09503; MetaNetX MNXR112923

324. photosystem II (PSII_h_EXP_215), EC 1.10.3.9
   2 H2O, water [chloroplast] + 4 H+, proton [chloroplast] + 4 Photon [chloroplast] + 2 Plastoquinone-9 [chloroplast] + 0.00851752 prot_G00051 [chloroplast] + 0.00847227 prot_G00218 [chloroplast] + 0.0043989 prot_G00343 [chloroplast] + 0.00585607 prot_G00358 [chloroplast] + 0.00354605 prot_G00440 [chloroplast] + 0.00411388 prot_G00501 [chloroplast] + 0.00334461 prot_G00683 [chloroplast] + 0.0105954 prot_G00802 [chloroplast] + 0.00721216 prot_G00953 [chloroplast] + 0.0254748 prot_G01565 [chloroplast] + 0.0033811 prot_G01577 [chloroplast] + 0.0170967 prot_G01588 [chloroplast] + 0.0118793 prot_G01611 [chloroplast] + 0.0144323 prot_P56761 [chloroplast] + 0.00342562 prot_P56779 [chloroplast] + 0.00150243 prot_P56781 [chloroplast] + 0.0025454 prot_P56782 [chloroplast] + 0.00239724 prot_P56790 [chloroplast] + 0.00163125 prot_P60129 [chloroplast] + 0.00139477 prot_P61839 [chloroplast] + 0.00161446 prot_P62095 [chloroplast] + 0.00152104 prot_P62100 [chloroplast] + 0.00138054 prot_P62109 [chloroplast] + 0.00172321 prot_P62113 [chloroplast] -> O2, oxygen [chloroplast] + 4 H+, proton [thylakoidLumen] + 2 Plastoquinol-9 [chloroplast]
   Genes: ATws_4_CG10030 and ATws_4_CG10240 and ATws_4_CG10590 and ATws_4_CG10720 and AtCg00070 and AtCg00080 and AtCg00220 and AtCg00270 and AtCg00300 and AtCg00550 and AtCg00560 and AtCg00570 and AtCg00580 and AtCg00690 and AtCg00700 and ATws_4_1G15590 and ATws_4_1G43070 and ATws_4_1G60760 and ATws_4_1G71530 and ATws_4_2G14110 and ATws_4_2G29430 and ATws_4_3G30190 and ATws_4_3G46140 and ATws_4_4G28450
   KEGG R09503; MetaNetX MNXR112923

325. photosystem II (PSII_h_EXP_216), EC 1.10.3.9
   2 H2O, water [chloroplast] + 4 H+, proton [chloroplast] + 4 Photon [chloroplast] + 2 Plastoquinone-9 [chloroplast] + 0.00851752 prot_G00051 [chloroplast] + 0.00847227 prot_G00218 [chloroplast] + 0.0043989 prot_G00343 [chloroplast] + 0.00585607 prot_G00358 [chloroplast] + 0.00354605 prot_G00440 [chloroplast] + 0.00411388 prot_G00501 [chloroplast] + 0.00334461 prot_G00683 [chloroplast] + 0.0105954 prot_G00802 [chloroplast] + 0.00747528 prot_G01167 [chloroplast] + 0.0118793 prot_G01581 [chloroplast] + 0.0170967 prot_G01602 [chloroplast] + 0.0033811 prot_G01625 [chloroplast] + 0.0254748 prot_G01672 [chloroplast] + 0.0144323 prot_P56761 [chloroplast] + 0.00342562 prot_P56779 [chloroplast] + 0.00150243 prot_P56781 [chloroplast] + 0.0025454 prot_P56782 [chloroplast] + 0.00239724 prot_P56790 [chloroplast] + 0.00163125 prot_P60129 [chloroplast] + 0.00139477 prot_P61839 [chloroplast] + 0.00161446 prot_P62095 [chloroplast] + 0.00152104 prot_P62100 [chloroplast] + 0.00138054 prot_P62109 [chloroplast] + 0.00172321 prot_P62113 [chloroplast] -> O2, oxygen [chloroplast] + 4 H+, proton [thylakoidLumen] + 2 Plastoquinol-9 [chloroplast]
   Genes: ATws_4_CG10400 and ATws_4_CG10820 and ATws_4_CG10830 and ATws_4_CG11260 and AtCg00070 and AtCg00080 and AtCg00220 and AtCg00270 and AtCg00300 and AtCg00550 and AtCg00560 and AtCg00570 and AtCg00580 and AtCg00690 and AtCg00700 and ATws_4_1G15590 and ATws_4_1G43070 and ATws_4_1G60760 and ATws_4_1G71530 and ATws_4_2G14110 and ATws_4_2G29430 and ATws_4_3G30190 and ATws_4_3G46140 and ATws_4_4G15270
   KEGG R09503; MetaNetX MNXR112923

326. photosystem II (PSII_h_EXP_217), EC 1.10.3.9
   2 H2O, water [chloroplast] + 4 H+, proton [chloroplast] + 4 Photon [chloroplast] + 2 Plastoquinone-9 [chloroplast] + 0.00851752 prot_G00051 [chloroplast] + 0.00847227 prot_G00218 [chloroplast] + 0.0043989 prot_G00343 [chloroplast] + 0.00585607 prot_G00358 [chloroplast] + 0.00354605 prot_G00440 [chloroplast] + 0.00411388 prot_G00501 [chloroplast] + 0.00334461 prot_G00683 [chloroplast] + 0.0105954 prot_G00802 [chloroplast] + 0.00747528 prot_G01167 [chloroplast] + 0.0033811 prot_G01577 [chloroplast] + 0.0118793 prot_G01581 [chloroplast] + 0.0170967 prot_G01602 [chloroplast] + 0.0254748 prot_G01672 [chloroplast] + 0.0144323 prot_P56761 [chloroplast] + 0.00342562 prot_P56779 [chloroplast] + 0.00150243 prot_P56781 [chloroplast] + 0.0025454 prot_P56782 [chloroplast] + 0.00239724 prot_P56790 [chloroplast] + 0.00163125 prot_P60129 [chloroplast] + 0.00139477 prot_P61839 [chloroplast] + 0.00161446 prot_P62095 [chloroplast] + 0.00152104 prot_P62100 [chloroplast] + 0.00138054 prot_P62109 [chloroplast] + 0.00172321 prot_P62113 [chloroplast] -> O2, oxygen [chloroplast] + 4 H+, proton [thylakoidLumen] + 2 Plastoquinol-9 [chloroplast]
   Genes: ATws_4_CG10400 and ATws_4_CG10720 and ATws_4_CG10820 and ATws_4_CG11260 and AtCg00070 and AtCg00080 and AtCg00220 and AtCg00270 and AtCg00300 and AtCg00550 and AtCg00560 and AtCg00570 and AtCg00580 and AtCg00690 and AtCg00700 and ATws_4_1G15590 and ATws_4_1G43070 and ATws_4_1G60760 and ATws_4_1G71530 and ATws_4_2G14110 and ATws_4_2G29430 and ATws_4_3G30190 and ATws_4_3G46140 and ATws_4_4G15270
   KEGG R09503; MetaNetX MNXR112923